EMBL GEMs Bacteroides coprocola DSM 17136: Purine and Pyrimidine Biosynthesis
Organism: Bacteroides coprocola DSM 17136
23 reactions and 25 genes.
The model file names no subsystems; reactions are grouped by the subsystem or pathway that their identifiers have in BiGG, VMH, KEGG or MetaCyc, so a group may be only a fragment of its pathway.

- L-Aspartate + GTP + IMP → N6-(1,2-Dicarboxyethyl)-AMP + GDP + 2 H+ + Phosphate in the cytosol. Adenylosuccinate synthase (EC 6.3.4.4), encoded by ACDG22_RS07190 [WP_007566922_1].
- N6-(1,2-Dicarboxyethyl)-AMP ⇌ AMP + Fumarate in the cytosol. Adenylsuccinate lyase (EC 4.3.2.2), encoded by purB [WP_040312082_1].
- (S)-2-[5-Amino-1-(5-phospho-D-ribosyl)imidazole-4-carboxamido]succinate ⇌ 5-Amino-1-(5-Phospho-D-ribosyl)imidazole-4-carboxamide + Fumarate in the cytosol. Adenylosuccinate lyase (EC 4.3.2.2), encoded by purB [WP_040312082_1].
- 10-Formyltetrahydrofolate + 5-Amino-1-(5-Phospho-D-ribosyl)imidazole-4-carboxamide ⇌ 5-Formamido-1-(5-phospho-D-ribosyl)imidazole-4-carboxamide + 5,6,7,8-Tetrahydrofolate in the cytosol. Phosphoribosylaminoimidazolecarboxamide formyltransferase (EC 2.1.2.3), encoded by purH [WP_007565276_1] or ACDG22_RS00405 [WP_007571073_1].
- H2O + IMP ⇌ 5-Formamido-1-(5-phospho-D-ribosyl)imidazole-4-carboxamide in the cytosol. IMP cyclohydrolase (EC 3.5.4.10), encoded by purH [WP_007565276_1] or ACDG22_RS00405 [WP_007571073_1].
- 10-Formyltetrahydrofolate + N1-(5-Phospho-D-ribosyl)glycinamide ⇌ N2-Formyl-N1-(5-phospho-D-ribosyl)glycinamide + H+ + 5,6,7,8-Tetrahydrofolate in the cytosol. Phosphoribosylglycinamide formyltransferase (EC 2.1.2.2), encoded by purN [WP_007567032_1] or purT [WP_007567754_1].
- ATP + N2-Formyl-N1-(5-phospho-D-ribosyl)glycinamide + L-Glutamine + H2O → ADP + 2-(Formamido)-N1-(5-phospho-D-ribosyl)acetamidine + L-Glutamate + H+ + Phosphate in the cytosol. Phosphoribosylformylglycinamidine synthase (EC 6.3.5.3), encoded by WP_007569093.1.
- ATP + 2-(Formamido)-N1-(5-phospho-D-ribosyl)acetamidine → ADP + 5-amino-1-(5-phospho-D-ribosyl)imidazole + 2 H+ + Phosphate in the cytosol. Phosphoribosylaminoimidazole synthase (EC 6.3.3.1), encoded by WP_040311655.1.
- L-Aspartate + Carbamoyl phosphate → N-Carbamoyl-L-aspartate + H+ + Phosphate in the cytosol. Aspartate carbamoyltransferase (EC 2.1.3.2), encoded by carB [WP_007565199_1] or pyrB [WP_007569680_1] or (pyrB [WP_007569680_1] and pyrI [WP_007569682_1]).
- (S)-Dihydroorotate + H2O ⇌ N-Carbamoyl-L-aspartate + H+ in the cytosol. Dihydroorotase (EC 3.5.2.3), encoded by carB [WP_007565199_1] or ACDG22_RS07350 [WP_007566865_1].
- ATP + L-Glutamine + H2O + UTP → ADP + CTP + L-Glutamate + 2 H+ + Phosphate in the cytosol. CTP synthase (glutamine) (EC 6.3.4.2), encoded by ACDG22_RS11465 [WP_007569695_1].
- (S)-Dihydroorotate + Ubiquinone-8 → Orotate + Ubiquinol-8 in the cytosol. Dihydoorotic acid dehydrogenase (quinone8), encoded by WP_007570228.1.
- Orotidine 5'-phosphate + Diphosphate ⇌ Orotate + 5-Phospho-alpha-D-ribose 1-diphosphate in the cytosol. Orotate phosphoribosyltransferase (EC 2.4.2.10), encoded by pyrE [WP_007570314_1].
- L-Glutamine + H2O + 5-Phospho-alpha-D-ribose 1-diphosphate → L-Glutamate + Diphosphate + 5-Phospho-beta-D-ribosylamine in the cytosol. Glutamine phosphoribosyldiphosphate amidotransferase (EC 2.4.2.14), encoded by ACDG22_RS14985 [WP_007565203_1] or WP_007570256.1.
- ATP + Glycine + 5-Phospho-beta-D-ribosylamine ⇌ ADP + N1-(5-Phospho-D-ribosyl)glycinamide + H+ + Phosphate in the cytosol. Phosphoribosylglycinamide synthase (EC 6.3.4.13), encoded by purD [WP_007567436_1].
- ATP + Formate + N1-(5-Phospho-D-ribosyl)glycinamide → ADP + N2-Formyl-N1-(5-phospho-D-ribosyl)glycinamide + H+ + Phosphate in the cytosol. GAR transformylase-T (EC 2.1.2.-), encoded by purT [WP_007567754_1].
- (S)-Dihydroorotate + Menaquinone 8 → Menaquinol 8 + Orotate in the cytosol. Dihydroorotic acid (menaquinone-8), encoded by WP_007570228.1 or (WP_007569623.1 and ACDG22_RS11620 [WP_007569625_1]).
- H2O + IMP + Nicotinamide adenine dinucleotide → H+ + Nicotinamide adenine dinucleotide - reduced + Xanthosine 5'-phosphate in the cytosol. IMP dehydrogenase (EC 1.1.1.205), encoded by guaB [WP_007570043_1].
- ATP + Ammonium + Xanthosine 5'-phosphate → AMP + GMP + 2 H+ + Diphosphate in the cytosol. GMP synthase (EC 6.3.5.2), encoded by WP_007568557.1.
- DATP + GMP ⇌ DADP + GDP in the cytosol. Guanylate kinase  GMPdATP (EC 2.7.4.8), encoded by gmk [WP_007571273_1].
- ATP + L-Glutamine + H2O + Xanthosine 5'-phosphate → AMP + L-Glutamate + GMP + 2 H+ + Diphosphate in the cytosol. GMP synthase (EC 6.3.5.2), encoded by WP_007568557.1.
- H+ + Orotidine 5'-phosphate → CO2 + UMP in the cytosol. Orotidine-5'-phosphate decarboxylase (EC 4.1.1.23), encoded by pyrF [WP_007564889_1].
- 5-amino-1-(5-phospho-D-ribosyl)imidazole-4-carboxylate + L-Aspartate + ATP → (S)-2-[5-Amino-1-(5-phospho-D-ribosyl)imidazole-4-carboxamido]succinate + ADP + H+ + Phosphate in the cytosol. Phosphoribosylaminoimidazolesuccinocarboxamide synthase (EC 6.3.2.6), encoded by WP_007564809.1.